One subsystem of E. coli iJR904 (bioasp/meneco-pp), a genome-scale metabolic model of an organism or community that the file does not name: 35 reactions.
The model file names no subsystems; reactions are grouped by the subsystem or pathway that their identifiers have in BiGG, VMH, KEGG or MetaCyc, so a group may be only a fragment of its pathway.

1. UDP-N-acetyl-D-mannosaminuronic acid transferase, EC 2.4.1.180
   UDP-N-acetyl-D-mannosaminouronate + Undecaprenyl diphospho N-acetyl-glucosamine => H+ + Undecaprenyl-diphospho-N-acetylglucosamine-N-acetylmannosaminuronate + UDP C9H11N2O12P2  (cytosol)

2. DTDP-N-4-acetamido-4,6-dideoxy-D-galactose transferase, EC 2.4.1.325
   DTDP-4-acetamido-4,6-dideoxy-D-galactose + Undecaprenyl-diphospho-N-acetylglucosamine-N-acetylmannosaminuronate => H+ + DTDP C10H13N2O11P2 + Undecaprenyl-diphospho N-acetylglucosamine-N-acetylmannosaminuronate-N-acetamido-4,6-dideoxy-D-galactose  (cytosol)

3. D-alanine-D-alanine ligase (reversible), EC 6.3.2.4
   2 ala-D + ATP C10H12N5O13P3 <=> ADP C10H12N5O10P2 + H+ + D-Alanyl-D-alanine + Phosphate  (cytosol)

4. Diacylglycerol kinase
   0.02 1,2-Diacylglycerol (E.coli) + ATP C10H12N5O13P3 => ADP C10H12N5O10P2 + 0.02 Phosphatidate (E.coli) + H+  (cytosol)

5. Glucosamine-1-phosphate N-acetyltransferase, EC 2.3.1.157, 2.3.1.4
   Acetyl-CoA + D-Glucosamine 1-phosphate => H+ + N-Acetyl-D-glucosamine 1-phosphate + Coenzyme A  (cytosol)

6. UDP-N-acetylglucosamine diphosphorylase, EC 2.7.7.23
   N-Acetyl-D-glucosamine 1-phosphate + H+ + UTP C9H11N2O15P3 => UDP-N-acetyl-D-glucosamine + Diphosphate  (cytosol)

7. UTP-glucose-1-phosphate uridylyltransferase (irreversible), EC 2.7.7.64, 2.7.7.9
   D-Glucose 1-phosphate + H+ + UTP C9H11N2O15P3 => UDPglucose + Diphosphate  (cytosol)

8. Lipopolysaccharide synthesis (Ecoli)
   3 adphep-LD + 2 CDPethanolamine C11H19N4O11P2 + 3 CMP-3-deoxy-D-manno-octulosonate + KDO(2)-lipid (A) + 2 UDPglucose => 3 ADP C10H12N5O10P2 + Lipopolysaccharide (Ecoli) + 10 H+ + 2 CDP C9H12N3O11P2 + 3 CMP C9H12N3O8P + 2 UDP C9H11N2O12P2  (cytosol)

9. Glutamine-fructose-6-phosphate transaminase, EC 2.6.1.16
   D-Fructose 6-phosphate + gln-L => glu-L + D-Glucosamine 6-phosphate  (cytosol)

10. Phosphoglucosamine mutase, EC 5.4.2.10
   D-Glucosamine 1-phosphate <=> D-Glucosamine 6-phosphate  (cytosol)

11. Glutamate racemase, EC 5.1.1.3
   glu-D <=> glu-L  (cytosol)

12. DTDP-4-amino-4,6-dideoxy-D-glucose transaminase, EC 2.6.1.59
   DTDP-4-dehydro-6-deoxy-D-glucose + glu-L => 2-Oxoglutarate + DTDP-4-amino-4,6-dideoxy-D-galactose  (cytosol)

13. Mannose-1-phosphate guanylyltransferase (GDP), EC 2.7.7.22
   GDP C10H12N5O11P2 + H+ + D-Mannose 1-phosphate => Phosphate + GDP-D-mannose  (cytosol)

14. GDP-D-mannose dehydratase, EC 4.2.1.47
   GDP-D-mannose => GDP-4-dehydro-6-deoxy-D-mannose + H2O  (cytosol)

15. GDP-4-dehydro-6-deoxy-D-mannose epimerase, EC 5
   GDP-4-dehydro-6-deoxy-D-mannose => GDP-4-oxo-L-fucose  (cytosol)

16. GDP-4-oxo-L-fucose reductase, EC 1.1.1.271
   GDP-4-oxo-L-fucose + H+ + Nicotinamide adenine dinucleotide phosphate - reduced => Nicotinamide adenine dinucleotide phosphate + GDP-L-fucose  (cytosol)

17. Myo-inositol 1-phosphatase, EC 3.1.3.25
   H2O + mi1p-D => Myo-Inositol + Phosphate  (cytosol)

18. Phospholipase A (phosphatidylglycerol)
   H2O + 0.02 Phosphatidylglycerol (Ecoli) => H+ + 0.02 Acyl-glycerophosphoglycerol (E.coli) + 0.07 Hexadecenoate (n-C16:1) + 0.02 Tetradecanoate (n-C14:0) + 0.5 Octadecenoate (n-C18:1) + 0.36 Hexadecanoate (n-C16:0) + 0.05 Tetradecenoate (n-C14:1)  (cytosol)

19. Lysophospholipase L (acyl-glycerophosphoglycerol)
   0.02 Acyl-glycerophosphoglycerol (E.coli) + H2O => H+ + 0.07 Hexadecenoate (n-C16:1) + Glycerophosphoglycerol + 0.02 Tetradecanoate (n-C14:0) + 0.5 Octadecenoate (n-C18:1) + 0.36 Hexadecanoate (n-C16:0) + 0.05 Tetradecenoate (n-C14:1)  (cytosol)

20. Acyl-[acyl-carrier-protein] synthetase  (n-C16:1)
   ACP + ATP C10H12N5O13P3 + Hexadecenoate (n-C16:1) => Cis-hexadec-9-enoyl-[acyl-carrier protein] (n-C16:1) + Diphosphate + AMP C10H12N5O7P  (cytosol)

21. Acyl-[acyl-carrier-protein] synthetase  (n-C18:1)
   ACP + ATP C10H12N5O13P3 + Octadecenoate (n-C18:1) => Cis-octadec-11-enoyl-[acyl-carrier protein] (n-C18:1) + Diphosphate + AMP C10H12N5O7P  (cytosol)

22. Acyl-[acyl-carrier-protein] synthetase (n-C14:0), EC 6.2.1.20
   ACP + ATP C10H12N5O13P3 + Tetradecanoate (n-C14:0) => Diphosphate + Myristoyl-ACP (n-C14:0ACP) + AMP C10H12N5O7P  (cytosol)

23. Acyl-[acyl-carrier-protein] synthetase  (n-C14:1), EC 6.2.1.20
   ACP + ATP C10H12N5O13P3 + Tetradecenoate (n-C14:1) => Cis-tetradec-7-enoyl-[acyl-carrier protein] (n-C14:1) + Diphosphate + AMP C10H12N5O7P  (cytosol)

24. Lysophospholipase L (acyl transfer to phosphatidylglycerol)
   0.02 Acyl-glycerophosphoglycerol (E.coli) + 0.02 Phosphatidylglycerol (Ecoli) => Glycerophosphoglycerol + 0.02 Acyl phosphatidylglycerol (E.coli)  (cytosol)

25. Phosphlipase A (phosphatidylethanolamine)
   H2O + 0.02 Phosphatidylethanolamine (ecoli) => H+ + 0.07 Hexadecenoate (n-C16:1) + 0.02 Tetradecanoate (n-C14:0) + 0.5 Octadecenoate (n-C18:1) + 0.36 Hexadecanoate (n-C16:0) + 0.02 Acyl-glycerophosphoethanolamine (E.coli) + 0.05 Tetradecenoate (n-C14:1)  (cytosol)

26. Phospholipase A (phosphatidylcholine)
   H2O + 0.02 Phosphatidylcholine (E.coli) => 0.02 Acyl-glycerophosphocholine + H+ + 0.07 Hexadecenoate (n-C16:1) + 0.02 Tetradecanoate (n-C14:0) + 0.5 Octadecenoate (n-C18:1) + 0.36 Hexadecanoate (n-C16:0) + 0.05 Tetradecenoate (n-C14:1)  (cytosol)

27. Lysophospholipase L (acyl-glycerophosphocholine)
   0.02 Acyl-glycerophosphocholine + H2O => Sn-Glycero-3-phosphocholine + H+ + 0.07 Hexadecenoate (n-C16:1) + 0.02 Tetradecanoate (n-C14:0) + 0.5 Octadecenoate (n-C18:1) + 0.36 Hexadecanoate (n-C16:0) + 0.05 Tetradecenoate (n-C14:1)  (cytosol)

28. Lysophospholipase L (acyl transfer to phosphatidylglycerol)
   0.02 Acyl-glycerophosphocholine + 0.02 Phosphatidylglycerol (Ecoli) => Sn-Glycero-3-phosphocholine + 0.02 Acyl phosphatidylglycerol (E.coli)  (cytosol)

29. DTDPglucose 4,6-dehydratase, EC 4.2.1.46
   DTDPglucose => H2O + DTDP-4-dehydro-6-deoxy-D-glucose  (cytosol)

30. DTDP-4-dehydrorhamnose 3,5-epimerase, EC 5.1.3.13
   DTDP-4-dehydro-6-deoxy-D-glucose => DTDP-4-dehydro-6-deoxy-L-mannose  (cytosol)

31. DTDP-4-dehydrorhamnose reductase, EC 1.1.1.133
   DTDP-4-dehydro-6-deoxy-L-mannose + H+ + Nicotinamide adenine dinucleotide phosphate - reduced => Nicotinamide adenine dinucleotide phosphate + DTDP-L-rhamnose  (cytosol)

32. UDP-N-acetylmuramoyl-L-alanyl-D-glutamate synthetase, EC 6.3.2.9
   ATP C10H12N5O13P3 + glu-D + UDP-N-acetylmuramoyl-L-alanine => UDP-N-acetylmuramoyl-L-alanyl-D-glutamate + ADP C10H12N5O10P2 + H+ + Phosphate  (cytosol)

33. UDP-N-acetylenolpyruvoylglucosamine reductase, EC 1.3.1.98
   H+ + Nicotinamide adenine dinucleotide phosphate - reduced + UDP-N-acetyl-3-O-(1-carboxyvinyl)-D-glucosamine => Nicotinamide adenine dinucleotide phosphate + UDP-N-acetylmuramate  (cytosol)

34. Undecaprenyl-diphosphatase
   H2O + Undecaprenyl diphosphate => H+ + Undecaprenyl phosphate + Phosphate  (cytosol)

35. Phospho-N-acetylmuramoyl-pentapeptide-transferase (meso-2,6-diaminopimelate), EC 2.7.8.13
   Undecaprenyl phosphate + UDP-N-acetylmuramoyl-L-alanyl-D-glutamyl-meso-2,6-diaminopimeloyl-D-alanyl-D-alanine => Undecaprenyl-diphospho-N-acetylmuramoyl-L-alanyl-D-glutamyl-meso-2,6-diaminopimeloyl-D-alanyl-D-alanine + UMP C9H11N2O9P  (cytosol)

Subsystem: Cell Envelope Biosynthesis